One subsystem of Path2Models BMID000000142838, a genome-scale metabolic model of Neisseria meningitidis serogroup A (strain WUE 2594): 9 reactions and 6 genes.
The model assigns no subsystems; reactions are grouped by the KEGG pathway of their KEGG reaction, so a group may be only a fragment of its pathway. Arrows are two-way because the pipeline did not curate directions.

1. ATP:FMN adenylyltransferase, EC 2.7.7.2
   H(+) + ATP + flavin mononucleotide <-> diphosphate(3-) + FAD  (intracellular)
   Genes: NMAA_0309

2. GTP 7,8-8,9-dihydrolase (diphosphate-forming), EC 3.5.4.25
   3 H2O + GTP <-> 2 H(+) + diphosphate(3-) + formate + 2,5-diamino-4-hydroxy-6-(5-phosphonatoribosylamino)pyrimidine(3-)  (intracellular)
   Genes: NMAA_0967 or NMAA_0968

3. 2,5-Diamino-6-hydroxy-4-(5-phosphoribosylamino)-pyrimidine 2-aminohydrolase, EC 3.5.4.26
   H(+) + H2O + 2,5-diamino-4-hydroxy-6-(5-phosphonatoribosylamino)pyrimidine(3-) <-> NH4(+) + 5-amino-6-(5-phospho-D-ribosylamino)uracil  (intracellular)
   Genes: NMAA_0326

4. 5-amino-6-(5-phosphoribitylamino)uracil:NADP+ 1'-oxidoreductase, EC 1.1.1.193
   H(+) + 5-amino-6-(5-phospho-D-ribosylamino)uracil + NADPH <-> 5-amino-6-(5-phospho-D-ribitylamino)uracil + NADP(+)  (intracellular)
   Genes: NMAA_0326

5. D-ribulose 5-phosphate formate-lyase (L-3,4-dihydroxybutan-2-one 4-phosphate-forming), EC 4.1.99.12
   H(+) + 1-deoxy-L-glycero-tetrulose 4-phosphate + formate <-> D-ribulose 5-phosphate(2-)  (intracellular)
   Genes: NMAA_0968

6. ATP:riboflavin 5'-phosphotransferase, EC 2.7.1.26
   H(+) + flavin mononucleotide + ADP <-> riboflavin + ATP  (intracellular)
   Genes: NMAA_0309

7. 6,7-Dimethyl-8-(1-D-ribityl)lumazine:6,7-dimethyl-8-(1-D-ribityl)lumazine 2,3-butanediyltransferase, EC 2.5.1.9
   H(+) + riboflavin + 5-amino-6-(D-ribitylamino)uracil <-> H(+) + 2 6,7-dimethyl-8-(1-D-ribityl)lumazine  (intracellular)
   Genes: NMAA_0960

8. 5-amino-6-(D-ribitylamino)uracil butanedionetransferase, EC 2.5.1.78, 2.5.1.9
   H(+) + 6,7-dimethyl-8-(1-D-ribityl)lumazine + 2 H2O + phosphate <-> H(+) + 1-deoxy-L-glycero-tetrulose 4-phosphate + 5-amino-6-(D-ribitylamino)uracil  (intracellular)
   Genes: NMAA_0521

9. CTP:riboflavin 5'-phosphotransferase, EC 2.7.1.161
   H(+) + CDP + flavin mononucleotide <-> riboflavin + CTP(3-)  (intracellular)
   Genes: NMAA_0309

Subsystem: Riboflavin metabolism